One subsystem of EMBL GEMs Methylotenera versatilis 79, a genome-scale metabolic model of Methylotenera versatilis 79: 6 reactions and 7 genes.
The model file names no subsystems; reactions are grouped by the subsystem or pathway that their identifiers have in BiGG, VMH, KEGG or MetaCyc, so a group may be only a fragment of its pathway.

- L-Alanine ⇌ D-Alanine in the cytosol. Alanine racemase (EC 5.1.1.1), encoded by WP_020168236.1.
- D-Alanine + FAD + H2O → FADH2 + Ammonium + Pyruvate in the cytosol. D-Amino acid dehydrogenase (EC 1.4.99.1), encoded by WP_020167158.1.
- 2-Oxoglutarate + L-Alanine ⇌ L-Glutamate + Pyruvate in the cytosol. L-alanine transaminase (EC 2.6.1.2), encoded by WP_020168750.1.
- 2-Oxoglutarate + L-Aspartate ⇌ L-Glutamate + Oxaloacetate in the cytosol. Aspartate transaminase (EC 2.6.1.1), encoded by WP_020167175.1 or WP_020168468.1.
- 4-Phospho-L-aspartate + H+ + NADPH → L-Aspartate 4-semialdehyde + NADP+ + Phosphate in the cytosol. Aspartate semialdehyde dehydrogenase  irreversible (EC 1.2.1.11), encoded by WP_020168620.1.
- L-Aspartate + H2O + O2 → Hydrogen peroxide + Ammonium + Oxaloacetate in the cytosol. L-aspartate oxidase (EC 1.4.3.2), encoded by WP_020166408.1.

Subsystem: Alanine and Aspartate Metabolism